Lysine biosynthesis in Veillonella parvula DSM 2008
Subsystem of KBase model GCF_000024945.1, a genome-scale metabolic model of Veillonella parvula DSM 2008. It holds 8 reactions and 5 genes.
The model file names no subsystems; reactions are grouped by the subsystem or pathway that their identifiers have in BiGG, VMH, KEGG or MetaCyc, so a group may be only a fragment of its pathway.

reaction | equation | compartment | EC | gene rule | PMID
LL-2,6-Diaminoheptanedioate 2-epimerase | LL-2,6-Diaminopimelate <-> meso-2,6-Diaminopimelate | cytosol | 5.1.1.7 | VPAR_RS08055 | -
UDP-N-acetylmuramoyl-L-alanyl-D-glutamate:(L)-meso-2,6-diaminoheptanedioate gamma-ligase (ADP-forming) | ATP + meso-2,6-Diaminopimelate + UDP-N-acetylmuramoyl-L-alanyl-D-glutamate -> ADP + Phosphate + H+ + UDP-N-acetylmuramoyl-L-alanyl-D-gamma-glutamyl-meso-2-6-diaminopimelate | cytosol | 6.3.2.13 | VPAR_RS05650 | -
UDP-N-acetylmuramoyl-L-alanyl-D-glutamyl-meso-2,6-diaminoheptanedioate:D-alanyl-D-alanine ligase(ADP-forming) | ATP + Ala-Ala + UDP-N-acetylmuramoyl-L-alanyl-D-gamma-glutamyl-meso-2-6-diaminopimelate -> ADP + Phosphate + H+ + UDP-N-acetylmuramoyl-L-alanyl-D-glutamyl-6-carboxy-L-lysyl-D-alanyl- D-alanine | cytosol | 6.3.2.10, 6.3.2.15 | - | -
meso-2,6-diaminoheptanedioate:NADP+ oxidoreductase (deaminating) | H2O + NADP + meso-2,6-Diaminopimelate <-> NADPH + NH3 + H+ + L-2-Amino-6-oxopimelate | cytosol | 1.4.1.16 | VPAR_RS01640 | -
rxn03012 | L-2-Amino-6-oxopimelate <-> H2O + H+ + tetrahydrodipicolinate | cytosol | 3.5.99.- | - | -
meso-2,6-diaminoheptanedioate carboxy-lyase (L-lysine-forming) | H+ + meso-2,6-Diaminopimelate -> CO2 + L-Lysine | cytosol | 4.1.1.20 | VPAR_RS05215 | -
LL-2,6-diaminoheptanedioate:2-oxoglutarate aminotransferase | 2-Oxoglutarate + LL-2,6-Diaminopimelate -> H2O + L-Glutamate + H+ + tetrahydrodipicolinate | cytosol | 2.6.1.83 | VPAR_RS01650 | -
2,3,4,5-Tetrahydrodipicolinate:NADP+ oxidoreductase | NADPH + H+ + Dihydrodipicolinate -> NADP + tetrahydrodipicolinate | cytosol | 1.3.1.26 | - | -